P1_A12 (Mvgnu/glyclact): Threonine and Lysine Metabolism
Organism: an organism or community that the file does not name
19 reactions and 29 genes.
The model file names no subsystems; reactions are grouped by the subsystem or pathway that their identifiers have in BiGG, VMH, KEGG or MetaCyc, so a group may be only a fragment of its pathway.

- Aminoacetone + H+ + NADH ⇌ 1-Aminopropan-2-ol + NAD+ in the cytosol. Aminopropanol dehydrogenase reversible (EC 1.1.1.75, 2.3.1.37), encoded by NNCKHBMJ_04164. Rhea 16517, 16518; KEGG R03759; MetaNetX MNXR95894.
- L-Aspartate + ATP ⇌ 4-Phospho-L-aspartate + ADP in the cytosol. Aspartate kinase (EC 2.7.2.4), encoded by NNCKHBMJ_03508 or NNCKHBMJ_04169 or NNCKHBMJ_04343 or NNCKHBMJ_04466. Rhea 23776, 23777; KEGG R00480; MetaNetX MNXR96085.
- L-Aspartate 4-semialdehyde + NADP+ + Phosphate ⇌ 4-Phospho-L-aspartate + H+ + NADPH in the cytosol. Aspartate-semialdehyde dehydrogenase (EC 1.2.1.11), encoded by NNCKHBMJ_01440 or NNCKHBMJ_02053. Rhea 24284, 24285; KEGG R02291; MetaNetX MNXR96039.
- L-Allo-threonine + NADP+ ⇌ L-2-Amino-3-oxobutanoate + H+ + NADPH in the cytosol. L-allo-threonine dehydrogenase (EC 1.1.1.381), encoded by NNCKHBMJ_02168. Rhea 30055, 30056; KEGG R10851; MetaNetX MNXR96121.
- L-Homoserine + NADP+ ⇌ L-Aspartate 4-semialdehyde + H+ + NADPH in the cytosol. Homoserine dehydrogenase (NADPH) (EC 1.1.1.3), encoded by NNCKHBMJ_03508 or NNCKHBMJ_04169. Rhea 15761, 15762; KEGG R01775; MetaNetX MNXR100734.
- L-Aspartate 4-semialdehyde + Pyruvate → 2,3-Dihydrodipicolinate + 2 H2O + H+ in the cytosol. Dihydrodipicolinate synthase, encoded by NNCKHBMJ_01476 or NNCKHBMJ_04074 or NNCKHBMJ_04204. Rhea 14845, 14846; MetaNetX MNXR125801.
- 2,3-Dihydrodipicolinate + H+ + NADPH → NADP+ + 2,3,4,5-Tetrahydrodipicolinate in the cytosol. Dihydrodipicolinate reductase (NADPH) (EC 1.3.1.26), encoded by NNCKHBMJ_03479. MetaNetX MNXR134418.
- H2O + Succinyl-CoA + 2,3,4,5-Tetrahydrodipicolinate → CoA + N-Succinyl-2-L-amino-6-oxoheptanedioate in the cytosol. Tetrahydrodipicolinate succinylase (EC 2.3.1.117), encoded by NNCKHBMJ_03342. Rhea 17325, 17326; KEGG R04365; MetaNetX MNXR104806.
- 2-Oxoglutarate + N-Succinyl-LL-2,6-diaminoheptanedioate ⇌ L-Glutamate + N-Succinyl-2-L-amino-6-oxoheptanedioate in the cytosol. Succinyldiaminopimelate transaminase (EC 2.6.1.17), encoded by NNCKHBMJ_00310 or NNCKHBMJ_00650 or NNCKHBMJ_00841 or NNCKHBMJ_01385 or NNCKHBMJ_03851. Rhea 11960, 11961; KEGG R04475; MetaNetX MNXR104301.
- ATP + L-Homoserine → ADP + H+ + O-Phospho-L-homoserine in the cytosol. Homoserine kinase (EC 2.7.1.39), encoded by NNCKHBMJ_03507. Rhea 13985, 13986; KEGG R01771; MetaNetX MNXR100737.
- H2O + O-Phospho-L-homoserine → Phosphate + L-Threonine in the cytosol. Threonine synthase (EC 4.2.3.1), encoded by NNCKHBMJ_03506. Rhea 10840, 10841; KEGG R01466; MetaNetX MNXR104846.
- L-Threonine → Acetaldehyde + Glycine in the cytosol. Threonine aldolase (EC 4.1.2.48, 4.1.2.5), encoded by NNCKHBMJ_01828 or NNCKHBMJ_04002. Rhea 19625, 19626; KEGG R00751; MetaNetX MNXR104833.
- H2O + L-Threonine O-3-phosphate → Phosphate + L-Threonine in the periplasm. Phospho-L-threonine phosphatase (periplasmic) (EC 3.1.3), encoded by NNCKHBMJ_01067 or NNCKHBMJ_04312. Rhea 30579, 30580; MetaNetX MNXR103332.
- H2O + N-Succinyl-LL-2,6-diaminoheptanedioate → LL-2,6-Diaminoheptanedioate + Succinate in the cytosol. Succinyl-diaminopimelate desuccinylase (EC 3.5.1.18), encoded by NNCKHBMJ_04081. Rhea 22608, 22609; KEGG R02734; MetaNetX MNXR104300.
- LL-2,6-Diaminoheptanedioate ⇌ Meso-2,6-Diaminoheptanedioate in the cytosol. Diaminopimelate epimerase (EC 5.1.1.7), encoded by NNCKHBMJ_04395. Rhea 15393, 15394; KEGG R02735; MetaNetX MNXR97143.
- Meso-2,6-Diaminoheptanedioate + H+ → CO2 + L-Lysine in the cytosol. Diaminopimelate decarboxylase (EC 4.1.1.20), encoded by NNCKHBMJ_03170. Rhea 15101, 15102; KEGG R00451; MetaNetX MNXR97141.
- L-Lysine ⇌ (3S)-3,6-Diaminohexanoate in the cytosol. Lysine 2,3-aminomutase (EC 5.4.3.2), encoded by NNCKHBMJ_04684. Rhea 19177, 19178; KEGG R00461; MetaNetX MNXR101254.
- H+ + L-Lysine → 1,5-Diaminopentane + CO2 in the cytosol. Lysine decarboxylase (EC 4.1.1.18), encoded by NNCKHBMJ_03321. Rhea 22352, 22353; KEGG R00462; MetaNetX MNXR101256.
- L-Allo-threonine → Acetaldehyde + Glycine in the cytosol. L-allo-Threonine Aldolase, encoded by NNCKHBMJ_01828 or NNCKHBMJ_04002.

Genes: NNCKHBMJ_04164, NNCKHBMJ_01440, NNCKHBMJ_02053, NNCKHBMJ_03508, NNCKHBMJ_04169, NNCKHBMJ_04343, NNCKHBMJ_04466, NNCKHBMJ_02168, NNCKHBMJ_03170, NNCKHBMJ_04395, NNCKHBMJ_03479, NNCKHBMJ_01476, NNCKHBMJ_04074, NNCKHBMJ_04204, NNCKHBMJ_03507, NNCKHBMJ_04684, NNCKHBMJ_03321, NNCKHBMJ_01067, NNCKHBMJ_04312, NNCKHBMJ_04081, NNCKHBMJ_00310, NNCKHBMJ_00650, NNCKHBMJ_00841, NNCKHBMJ_01385, NNCKHBMJ_03851, NNCKHBMJ_03342, NNCKHBMJ_01828, NNCKHBMJ_04002, NNCKHBMJ_03506